# D-Amino acid metabolism - Xanthomonas hortorum
KEGG pathway xhr00470
Organism: Xanthomonas hortorum (Prokaryotes > Bacteria > other Gammaproteobacteria > Xanthomonas)
Projected from a reference pathway through KEGG orthologs, so not all of it need apply to this organism.
Class: Metabolism > Metabolism of other amino acids

[Hydroxyproline degradation, trans-4-hydroxy-L-proline => 2-oxoglutarate (module M00948, complete in this genome)]
(1) Hydroxyproline <=> cis-4-Hydroxy-D-proline (R03296, EC 5.1.1.8). Catalysed by 4-hydroxyproline epimerase: XJ27_06625.
(2) cis-4-Hydroxy-D-proline => 1-Pyrroline-4-hydroxy-2-carboxylate. cis-4-Hydroxy-D-proline + Acceptor <=> 1-Pyrroline-4-hydroxy-2-carboxylate + Reduced acceptor (R11428, EC 1.5.99.-). Catalysed by D-hydroxyproline dehydrogenase subunit beta: XJ27_06620; D-hydroxyproline dehydrogenase subunit alpha: XJ27_06610; D-hydroxyproline dehydrogenase subunit gamma: XJ27_06615.
(3) 1-Pyrroline-4-hydroxy-2-carboxylate => 2,5-Dioxopentanoate. 1-Pyrroline-4-hydroxy-2-carboxylate + H2O <=> 2,5-Dioxopentanoate + Ammonia (R02280, EC 3.5.4.22). Catalysed by 1-pyrroline-4-hydroxy-2-carboxylate deaminase: XJ27_06605.
(4) 2,5-Dioxopentanoate => 2-Oxoglutarate. 2,5-Dioxopentanoate + NADP+ + H2O <=> 2-Oxoglutarate + NADPH + H+ (R00264, EC 1.2.1.26). Catalysed by 2,5-dioxopentanoate dehydrogenase: XJ27_06600.

[Further reactions]
- L-Alanine <=> D-Alanine (R00401, EC 5.1.1.1). Catalysed by alanine racemase: XJ27_12500.
- D-Alanine => D-Alanyl-D-alanine. ATP + 2 D-Alanine <=> ADP + Orthophosphate + D-Alanyl-D-alanine (R01150, EC 6.3.2.4). Catalysed by D-alanine-D-alanine ligase: XJ27_11465.
- N-Acetyl-D-glutamate <=> N-Acetyl-L-glutamate (R13097, EC 5.1.1.25). Catalysed by L-Ala-D/L-Glu epimerase / N-acetyl-D-glutamate racemase: XJ27_13285.
- D-Phenylalanine => Phenylpyruvate. D-Phenylalanine + H2O + Quinone <=> Phenylpyruvate + Ammonia + Hydroquinone (R01374, EC 1.4.5.1). Catalysed by D-amino-acid dehydrogenase: XJ27_12505.
- LL-2,6-Diaminoheptanedioate <=> meso-2,6-Diaminoheptanedioate (R02735, EC 5.1.1.7). Catalysed by diaminopimelate epimerase: XJ27_19285.
- meso-2,6-Diaminoheptanedioate => L-Lysine. meso-2,6-Diaminoheptanedioate <=> L-Lysine + CO2 (R00451, EC 4.1.1.20). Catalysed by bifunctional diaminopimelate decarboxylase / aspartate kinase: XJ27_01665.

[Other genes on the map]
- XJ27_16895: D-alanine--D-alanine ligase

[Modules complete in this genome]
- Hydroxyproline degradation, trans-4-hydroxy-L-proline => 2-oxoglutarate (M00948)
